Carnobacterium_maltaromaticum_A39_bc83_testmultiplegenomes (TheMEMOLab/SalmonMicrobialGenomeAtlas_SMGA): Ubiquinone and other terpenoid-quinone biosynthesis
Organism: Carnobacterium maltaromaticum
18 reactions and 11 genes.

1. Chorismate pyruvate lyase (CHRPL), EC 4.1.3.40
   chorismate -> 4-hydroxybenzoate + Pyruvate  (cytosol)

2. Hydroxybenzoate octaprenyltransferase (HBZOPT), EC 2.5.1.39
   4-hydroxybenzoate + all-trans-Octaprenyl diphosphate -> 3-Octaprenyl-4-hydroxybenzoate + Diphosphate  (cytosol)

3. Octaprenyl-hydroxybenzoate decarboxylase (OPHBDC), EC 4.1.1.98
   3-Octaprenyl-4-hydroxybenzoate + proton -> 2-Octaprenylphenol + Carbon dioxide  (cytosol)

4. 2-Octaprenylphenol hydroxylase (anaerobic) (OPHHX3)
   2-Octaprenylphenol + 2 ATP + 3 Water + Nicotinamide adenine dinucleotide -> 2-Octaprenyl-6-hydroxyphenol + 2 ADP + 3 proton + Nicotinamide adenine dinucleotide - reduced + 2 hydrogenphosphate  (cytosol)

5. 2-octaprenyl-6-hydroxyphenol methylase (OHPHM), EC 2.1.1.222
   2-Octaprenyl-6-hydroxyphenol + S-Adenosyl-L-methionine -> 2-Octaprenyl-6-methoxyphenol + S-Adenosyl-L-homocysteine + proton  (cytosol)

6. 2-octaprenyl-6-methoxyphenol hydroxylase (anaerobic) (OMPHHX3)
   2-Octaprenyl-6-methoxyphenol + 2 ATP + 3 Water + Nicotinamide adenine dinucleotide -> 2-Octaprenyl-6-methoxy-1,4-benzoquinol + 2 ADP + 3 proton + Nicotinamide adenine dinucleotide - reduced + 2 hydrogenphosphate  (cytosol)

7. 2-Octaprenyl-6-methoxy-benzoquinol methylase (OMBZLM), EC 2.1.1.201
   2-Octaprenyl-6-methoxy-1,4-benzoquinol + S-Adenosyl-L-methionine -> 2-Octaprenyl-3-methyl-6-methoxy- 1,4-benzoquinol + S-Adenosyl-L-homocysteine + proton  (cytosol)

8. 2-Octaprenyl-3-methyl-6-methoxy-1,4-benzoquinol hydroxylase (anaerobic) (OMMBLHX3)
   2-Octaprenyl-3-methyl-6-methoxy- 1,4-benzoquinol + 2 ATP + 3 Water + Nicotinamide adenine dinucleotide -> 2-Octaprenyl-3-methyl-5-hydroxy-6-methoxy-1,4-benzoquinol + 2 ADP + 3 proton + Nicotinamide adenine dinucleotide - reduced + 2 hydrogenphosphate  (cytosol)

9. 3-Dimethylubiquinonol 3-methyltransferase (DMQMT), EC 2.1.1.64
   2-Octaprenyl-3-methyl-5-hydroxy-6-methoxy-1,4-benzoquinol + S-Adenosyl-L-methionine -> S-Adenosyl-L-homocysteine + proton + Ubiquinol-8  (cytosol)

10. isochorismate synthase (ICHORS), EC 5.4.4.2
   chorismate <-> Isochorismate  (cytosol)
   Genes: Carnobacterium_maltaromaticum_A39_bc83__testmultiplegenomes.RAST.CDS.3492 or Carnobacterium_maltaromaticum_A39_bc83__testmultiplegenomes.RAST.CDS.3492

11. 2-succinyl-5-enolpyruvyl-6-hydroxy-3-cyclohexene-1-carboxylic-acid synthase (SEPHCHS)
   2-Oxoglutarate + proton + Isochorismate -> 2-Succinyl-5-enolpyruvyl-6-hydroxy-3-cyclohexene-1-carboxylate + Carbon dioxide  (cytosol)
   Genes: Carnobacterium_maltaromaticum_A39_bc83__testmultiplegenomes.RAST.CDS.3491

12. 2-succinyl-6-hydroxy-2,4-cyclohexadiene-1-carboxylate synthase (SHCHCS3), EC 4.2.99.20
   2-Succinyl-5-enolpyruvyl-6-hydroxy-3-cyclohexene-1-carboxylate -> 2-Succinyl-6-hydroxy-2,4-cyclohexadiene-1-carboxylate + Pyruvate  (cytosol)
   Genes: Carnobacterium_maltaromaticum_A39_bc83__testmultiplegenomes.RAST.CDS.3490

13. O-succinylbenzoate-CoA synthase (SUCBZS), EC 4.2.1.113
   2-Succinyl-6-hydroxy-2,4-cyclohexadiene-1-carboxylate -> Water + o-Succinylbenzoate  (cytosol)
   Genes: Carnobacterium_maltaromaticum_A39_bc83__testmultiplegenomes.RAST.CDS.3488 or Carnobacterium_maltaromaticum_A39_bc83__testmultiplegenomes.RAST.CDS.3489

14. o-succinylbenzoate-CoA ligase (SUCBZL), EC 6.2.1.26
   ATP + Coenzyme A + o-Succinylbenzoate -> AMP + Diphosphate + O-Succinylbenzoyl-CoA  (cytosol)
   Genes: Carnobacterium_maltaromaticum_A39_bc83__testmultiplegenomes.RAST.CDS.3691

15. 1,4-dihydroxy-2-naphthoyl-CoA synthase (DHNAS)
   proton + O-Succinylbenzoyl-CoA -> 1,4-Dihydroxy-2-naphthoyl-CoA + Water  (cytosol)
   Genes: Carnobacterium_maltaromaticum_A39_bc83__testmultiplegenomes.RAST.CDS.3692

16. naphthoate synthase (NPHS), EC 4.1.3.36
   O-Succinylbenzoyl-CoA -> Coenzyme A + 1,4-Dihydroxy-2-naphthoate  (cytosol)
   Genes: Carnobacterium_maltaromaticum_A39_bc83__testmultiplegenomes.RAST.CDS.3692

17. 1,4-dihydroxy-2-naphthoate octaprenyltransferase (DHNAOT4), EC 2.5.1.74
   1,4-Dihydroxy-2-naphthoate + proton + all-trans-Octaprenyl diphosphate -> 2-Demethylmenaquinol 8 + Carbon dioxide + Diphosphate  (cytosol)
   Genes: Carnobacterium_maltaromaticum_A39_bc83__testmultiplegenomes.RAST.CDS.1049 or Carnobacterium_maltaromaticum_A39_bc83__testmultiplegenomes.RAST.CDS.3962 or Carnobacterium_maltaromaticum_A39_bc83__testmultiplegenomes.RAST.CDS.1197

18. S-adenosylmethione:2-demthylmenaquinole methyltransferase (menaquinone 8) (AMMQLT8), EC 2.1.1.163
   2-Demethylmenaquinol 8 + S-Adenosyl-L-methionine -> S-Adenosyl-L-homocysteine + proton + Menaquinol 8  (cytosol)
   Genes: Carnobacterium_maltaromaticum_A39_bc83__testmultiplegenomes.RAST.CDS.666